# Cardiolipin Biosynthesis CL(16:1(9Z)/18:0/20:4(5Z,8Z,11Z,14Z)/20:4(8Z,11Z,14Z,17Z)) (SMP0098814, PW099837)

Organism: Drosophila melanogaster
Category: Metabolic

## Reactions and transport
1. NADH + Dihydroxyacetone phosphate + Hydrogen Ion => NAD + Glycerol 3-phosphate; enzyme: Glycerol-3-phosphate dehydrogenase [NAD(+)], cytoplasmic (Gpdh)
2. Palmitoleyl-CoA + Glycerol 3-phosphate => Coenzyme A + LPA(16:1(9Z)/0:0); enzyme: BcDNA.GH07066 (mino)
3. Stearoyl-CoA + LPA(16:1(9Z)/0:0) => Coenzyme A + PA(16:1(9Z)/18:0); enzyme: 1-acyl-sn-glycerol-3-phosphate acyltransferase (Agpat1)
4. Transport: PA(16:1(9Z)/18:0) [Mitochondrial Outer Membrane] => PA(16:1(9Z)/18:0) [Mitochondrial Inner Membrane]
5. PA(16:1(9Z)/18:0) + Cytidine triphosphate => Pyrophosphate + CDP-DG(16:1(9Z)/18:0); enzyme: Phosphatidate cytidylyltransferase (CdsA-RA); EC 2.7.7.41
6. CDP-DG(16:1(9Z)/18:0) + Glycerol 3-phosphate => PGP(16:1(9Z)/18:0) + Cytidine monophosphate; enzyme: CDP-diacylglycerol--glycerol-3-phosphate 3-phosphatidyltransferase (PL D); EC 2.7.8.5
7. PGP(16:1(9Z)/18:0) + Water => PG(16:1(9Z)/18:0) + Phosphate; enzyme: Phosphatidylglycerophosphatase and protein-tyrosine phosphatase 1 (PTPMT1)
8. PG(16:1(9Z)/18:0) + CDP-DG(20:4(5Z,8Z,11Z,14Z)/20:4(8Z,11Z,14Z,17Z)) => Cytidine monophosphate + CL(16:1(9Z)/18:0/20:4(5Z,8Z,11Z,14Z)/20:4(8Z,11Z,14Z,17Z)); enzyme: Probable cardiolipin synthase (CMP-forming) (CLS)

## Linked pathways
Glycolysis via Dihydroxyacetone phosphate

## Proteins
Phosphatidate cytidylyltransferase (CdsA-RA, B6IDT4); BcDNA.GH07066 (mino, Q9Y137); 1-acyl-sn-glycerol-3-phosphate acyltransferase (Agpat1, Q9VYJ4); Glycerol-3-phosphate dehydrogenase [NAD(+)], cytoplasmic (Gpdh, Q9VML0); CDP-diacylglycerol--glycerol-3-phosphate 3-phosphatidyltransferase (PL D, Q9VE36); Phosphatidylglycerophosphatase and protein-tyrosine phosphatase 1 (PTPMT1, Q9VCI6); Probable cardiolipin synthase (CMP-forming) (CLS, Q9VBN4)

## Metabolites
CDP-DG(16:1(9Z)/18:0); CDP-DG(20:4(5Z,8Z,11Z,14Z)/20:4(8Z,11Z,14Z,17Z)); CL(16:1(9Z)/18:0/20:4(5Z,8Z,11Z,14Z)/20:4(8Z,11Z,14Z,17Z)); Coenzyme A; Cytidine monophosphate; Cytidine triphosphate; Dihydroxyacetone phosphate; Glycerol 3-phosphate; Hydrogen Ion; LPA(16:1(9Z)/0:0); NAD; NADH; PA(16:1(9Z)/18:0); PG(16:1(9Z)/18:0); PGP(16:1(9Z)/18:0); Palmitoleyl-CoA; Phosphate; Pyrophosphate; Stearoyl-CoA; Water

## Description
Cardiolipin (CL) is an important component of the inner mitochondrial membrane where it constitutes about 20% of the total lipid composition. It is essential for the optimal function of numerous enzymes that are involved in mitochondrial energy metabolism (Wikipedia). Cardiolipin biosynthesis occurs mainly in the mitochondria, but there also exists an alternative synthesis route for CDP-diacylglycerol that takes place in the endoplasmic reticulum. This second route may supplement this pathway. All membrane-localized enzymes are coloured dark green in the image. First, dihydroxyacetone phosphate (or glycerone phosphate) from glycolysis is used by the cytosolic enzyme glycerol-3-phosphate dehydrogenase [NAD(+)] to synthesize sn-glycerol 3-phosphate. Second, the mitochondrial outer membrane enzyme glycerol-3-phosphate acyltransferase esterifies an acyl-group to the sn-1 position of sn-glycerol 3-phosphate to form 1-acyl-sn-glycerol 3-phosphate (lysophosphatidic acid or LPA). Third, the enzyme 1-acyl-sn-glycerol-3-phosphate acyltransferase converts LPA into phosphatidic acid (PA or 1,2-diacyl-sn-glycerol 3-phosphate) by esterifying an acyl-group to the sn-2 position of the glycerol backbone. PA is then transferred to the inner mitochondrial membrane to continue cardiolipin synthesis. Fourth, magnesium-dependent phosphatidate cytidylyltransferase catalyzes the conversion of PA into CDP-diacylglycerol. Fifth, CDP-diacylglycerol--glycerol-3-phosphate 3-phosphatidyltransferase synthesizes phosphatidylglycerophosphate (PGP). Sixth, phosphatidylglycerophosphatase and protein-tyrosine phosphatase dephosphorylates PGP to form phosphatidylglycerol (PG). Last, cardiolipin synthase catalyzes the synthesis of cardiolipin by transferring a phosphatidyl group from a second CDP-diacylglycerol to PG. It requires a divalent metal cation cofactor.